One subsystem of . (ModelSEED/MicrobiomeNotebooks), a genome-scale metabolic model of Alistipes onderdonkii WAL 8169 = DSM 19147: 16 reactions and 26 genes.
The model file names no subsystems; reactions are grouped by the subsystem or pathway that their identifiers have in BiGG, VMH, KEGG or MetaCyc, so a group may be only a fragment of its pathway.

- ATP + Oxaloacetate → ADP + CO2 + Phosphoenolpyruvate in the cytosol. ATP:oxaloacetate carboxy-lyase (transphosphorylating;phosphoenolpyruvate-forming) (EC 4.1.1.49), encoded by EMIPPF_08120.
- ADP + Phosphoenolpyruvate + H+ → ATP + Pyruvate in the cytosol. ATP:pyruvate 2-O-phosphotransferase (EC 2.7.1.40), encoded by EMIPPF_11200.
- Pyruvate + TPP + H+ → CO2 + 2-Hydroxyethyl-ThPP in the cytosol. pyruvate:thiamin diphosphate acetaldehydetransferase (decarboxylating) (EC 1.2.4.1, 2.2.1.6, 4.1.1.1), encoded by EMIPPF_04590 or EMIPPF_04585.
- CoA + Pyruvate + 2 Oxidizedferredoxin → CO2 + Acetyl-CoA + H+ + 2 Reducedferredoxin in the cytosol. pyruvate:ferredoxin 2-oxidoreductase (CoA-acetylating) (EC 1.2.7.-, 1.2.7.1), encoded by EMIPPF_11915 or EMIPPF_15815 or EMIPPF_11910 or EMIPPF_15820 or EMIPPF_11915 or EMIPPF_15825.
- 2-Phospho-D-glycerate ⇌ H2O + Phosphoenolpyruvate in the cytosol. 2-phospho-D-glycerate hydro-lyase (phosphoenolpyruvate-forming) (EC 4.2.1.11), encoded by EMIPPF_09195.
- NAD + Phosphate + Glyceraldehyde3-phosphate ⇌ NADH + H+ + 1,3-Bisphospho-D-glycerate in the cytosol. D-Glyceraldehyde-3-phosphate:NAD+ oxidoreductase(phosphorylating) (EC 1.2.1.12, 1.2.1.59), encoded by EMIPPF_09725.
- ATP + 3-Phosphoglycerate ⇌ ADP + 1,3-Bisphospho-D-glycerate in the cytosol. ATP:3-phospho-D-glycerate 1-phosphotransferase (EC 2.7.2.3), encoded by EMIPPF_06920.
- Glyceraldehyde3-phosphate ⇌ Glycerone-phosphate in the cytosol. D-glyceraldehyde-3-phosphate aldose-ketose-isomerase (EC 5.3.1.1), encoded by EMIPPF_05190.
- 2-Phospho-D-glycerate ⇌ 3-Phosphoglycerate in the cytosol. 2-Phospho-D-glycerate 2,3-phosphomutase (EC 5.4.2.1, 5.4.2.11, 5.4.2.12), encoded by EMIPPF_15630 or EMIPPF_15630 or EMIPPF_13805.
- NAD + Ethanol ⇌ NADH + H+ + Acetaldehyde in the cytosol. Ethanol:NAD+ oxidoreductase (EC 1.1.1.1, 1.1.1.71), encoded by EMIPPF_01945 or EMIPPF_02775.
- H2O + NAD + Acetaldehyde → NADH + Acetate + 2 H+ in the cytosol. Acetaldehyde:NAD+ oxidoreductase (EC 1.2.1.3, 1.2.1.5), encoded by EMIPPF_15480.
- ATP + CoA + Acetate → PPi + AMP + Acetyl-CoA + H+ in the cytosol. Acetate:CoA ligase (AMP-forming) (EC 6.2.1.1), encoded by EMIPPF_03605 or EMIPPF_03610.
- Glucose-1-phosphate ⇌ D-glucose-6-phosphate in the cytosol. alpha-D-Glucose 1-phosphate 1,6-phosphomutase (EC 5.4.2.2, 5.4.2.5), encoded by EMIPPF_16035.
- D-Glucose ⇌ beta-D-Glucose in the cytosol. D-glucose 1-epimerase (EC 5.1.3.3), encoded by EMIPPF_06260 or EMIPPF_11840 or EMIPPF_11955 or EMIPPF_15070.
- ATP + ALPHA-D-GLUCOSE ⇌ ADP + H+ + 6-O-phosphonato-alpha-D-glucopyranose in the cytosol. ATP:alpha-D-glucose 6-phosphotransferase (EC 2.7.1.1, 2.7.1.2), encoded by EMIPPF_07940.
- Glucose-1-phosphate ⇌ 6-O-phosphonato-alpha-D-glucopyranose in the cytosol. phosphoglucose mutase (EC 5.4.2.2), encoded by EMIPPF_16035.

Subsystem: Glycolysis / Gluconeogenesis